272944.4 (emmamglass/ProbioticsAndWomensHealth): Phenylpropanoid biosynthesis
Organism: Rickettsia conorii str. Malish 7
3 reactions and 2 genes.
The model file names no subsystems; reactions are grouped by the subsystem or pathway that their identifiers have in BiGG, VMH, KEGG or MetaCyc, so a group may be only a fragment of its pathway.
Gene identifiers with a prefix, such as rco:RC1086, appear to be sequence matches in KEGG and can belong to other species.

1. Beta-D-Glucosyl-2-Coumarinate Glucohydrolase, EC 3.2.1.21
   beta-D-Glucosyl-2-coumarinate + H2O <=> beta-D-Glucose + 2-Coumarinate  (cytosol)
   Genes: rco:RC1086

2. phenylacrylic acid decarboxylase, EC 4.1.1.-
   4-Coumarate + H+ => 4-Vinylphenol + CO2  (cytosol)
   Genes: rco:RC0801

3. rxn02415, EC 4.1.1.-
   Caffeate + H+ => 3,4-Dihydroxystyrene + CO2  (cytosol)
   Genes: rco:RC0801

Genes: rco:RC1086, rco:RC0801